PlantCoreMetabolism v1.3.0 (cropsinsilico/tissue-specific-FBA-models): glutamatedegradationII
Organism: an organism or community that the file does not name
4 reactions and 14 genes.

reaction | equation | compartment | EC | gene rule | PMID
ASPAMINOTRANS_RXN_m1: ASPAMINOTRANS-RXN:Aspartate aminotransferase | L-ASPARTATE + 2-KETOGLUTARATE ⇌ L-Glutamate + OXALACETIC_ACID | m1 | 2.6.1.1 | Glyma.12G129700 or Glyma.18G019100 or Glyma.05G181000 or Glyma.06G082400 or Glyma.04G080700 or Glyma.03G037700 or Glyma.14G111800 or Glyma.06G275700 or Glyma.17G216000 or Glyma.08G138800 or Glyma.18G177700 or Glyma.11G238200 or Glyma.11G238300 or Glyma.01G131100 | -
ASPAMINOTRANS_RXN_p1: ASPAMINOTRANS-RXN:Aspartate aminotransferase | 2-KETOGLUTARATE + L-ASPARTATE ⇌ L-Glutamate + OXALACETIC_ACID | compartment p1 | 2.6.1.1 | Glyma.12G129700 or Glyma.18G019100 or Glyma.05G181000 or Glyma.06G082400 or Glyma.04G080700 or Glyma.03G037700 or Glyma.14G111800 or Glyma.06G275700 or Glyma.17G216000 or Glyma.08G138800 or Glyma.18G177700 or Glyma.11G238200 or Glyma.11G238300 or Glyma.01G131100 | -
ASPAMINOTRANS_RXN_x1: ASPAMINOTRANS-RXN:Aspartate aminotransferase | 2-KETOGLUTARATE + L-ASPARTATE ⇌ OXALACETIC_ACID + L-Glutamate | compartment x1 | 2.6.1.1 | Glyma.12G129700 or Glyma.18G019100 or Glyma.05G181000 or Glyma.06G082400 or Glyma.04G080700 or Glyma.03G037700 or Glyma.14G111800 or Glyma.06G275700 or Glyma.17G216000 or Glyma.08G138800 or Glyma.18G177700 or Glyma.11G238200 or Glyma.11G238300 or Glyma.01G131100 | -
ASPAMINOTRANS_RXN_c1: ASPAMINOTRANS-RXN:Aspartate aminotransferase | 2-KETOGLUTARATE + L-ASPARTATE ⇌ OXALACETIC_ACID + L-Glutamate | c1 | 2.6.1.1 | Glyma.12G129700 or Glyma.18G019100 or Glyma.05G181000 or Glyma.06G082400 or Glyma.04G080700 or Glyma.03G037700 or Glyma.14G111800 or Glyma.06G275700 or Glyma.17G216000 or Glyma.08G138800 or Glyma.18G177700 or Glyma.11G238200 or Glyma.11G238300 or Glyma.01G131100 | -

Genes: Glyma.12G129700, Glyma.18G019100, Glyma.05G181000, Glyma.06G082400, Glyma.04G080700, Glyma.03G037700, Glyma.14G111800, Glyma.06G275700, Glyma.17G216000, Glyma.08G138800, Glyma.18G177700, Glyma.11G238200, Glyma.11G238300, Glyma.01G131100